1496.16375.PATRIC.KEGGprot.bhi (csbl/cdifficile_diet_interactions): Valine, leucine and isoleucine degradation
Organism: an organism or community that the file does not name
6 reactions and 3 genes.
The model file names no subsystems; reactions are grouped by the subsystem or pathway that their identifiers have in BiGG, VMH, KEGG or MetaCyc, so a group may be only a fragment of its pathway.
Identifiers like psyt:DSAG12_01122 are KEGG genes, often of other species, which seem to stand in for this genome's matching genes.

- Isovaleryl-CoA + FAD ⇌ Dimethylacryloyl-CoA + FADH2 in the cytosol. Isovaleryl-Coa Dehydrogenase (EC 1.3.8.4, 1.3.99.10, 1.3.99.3), encoded by psyt:DSAG12_01122.
- 3-Oxo-2-methylpropanoate + H2O + NAD ⇌ Methylmalonate + NADH + 2 H+ in the cytosol. (S)-Methylmalonate semialdehyde:NAD+ oxidoreductase (EC 1.2.1.3), encoded by cdf:CD630_22060.
- TPP + 4MOP + H+ ⇌ 3-Methyl-1-hydroxybutyl-TPP + CO2 in the cytosol. 3-methyl-2-oxobutanoate dehydrogenase, 4-Methyl-2-oxopentanoate transforming (EC 1.2.4.4), encoded by vbs:EGM51_15505.
- TPP + H+ + 3MOP ⇌ 2-Methyl-1-hydroxybutyl-TPP + CO2 in the cytosol. 3-methyl-2-oxobutanoate dehydrogenase, 3-Methyl-2-oxopentanoate transforming (EC 1.2.4.4), encoded by vbs:EGM51_15505.
- 2-Methyl-1-hydroxypropyl-TPP + Lipoamide ⇌ TPP + S-(2-Methylpropionyl)-dihydrolipoamide in the cytosol. 3-methyl-2-oxobutanoate dehydrogenase, 2-Methyl-1-hydroxypropyl-ThPP transforming (EC 1.2.4.4), encoded by vbs:EGM51_15505.
- TPP + H+ + 3-Methyl-2-oxobutanoate ⇌ CO2 + 2-Methyl-1-hydroxypropyl-TPP in the cytosol. 3-methyl-2-oxobutanoate dehydrogenase (EC 1.2.4.4), encoded by vbs:EGM51_15505.

Genes: vbs:EGM51_15505, psyt:DSAG12_01122, cdf:CD630_22060